One subsystem of Oribacterium_sp._P6A1_[OrispP6A1_FD]-draft (thh32/MiMiC2), a genome-scale metabolic model of Oribacterium sp. P6A1: 4 reactions and 1 gene.

reaction | equation | compartment | EC | gene rule | PMID
Glycochenodeoxycholate amidohydrolase | H2O + Glycochenodeoxycholate => Glycine + Chenodiol | extracellular space | 3.5.1.24 | scaffold00039_11579_10638 | -
Glycodeoxycholate amidohydrolase | H2O + Glycodeoxycholate <=> Glycine + Deoxycholate | cytosol | 3.5.1.24 | scaffold00039_11579_10638 | -
Taurodeoxycholate amidohydrolase | H2O + Taurodeoxycholate <=> Deoxycholate + Taurine | cytosol | 3.5.1.24 | scaffold00039_11579_10638 | -
Glycocholate amidohydrolase | H2O + Glycocholate => Glycine + Cholate | extracellular space | 3.5.1.24 | scaffold00039_11579_10638 | -

Subsystem: bile acids deconjugation